Aminosugar metabolism in Streptococcus agalactiae CCUG 44140
Subsystem of AGORA2 Streptococcus agalactiae CCUG 44140, a genome-scale metabolic model of Streptococcus agalactiae CCUG 44140, version 2.01. It holds 19 reactions and 27 genes.

1. Hexosaminidase, EC 3.2.1.52
   N,N-diacetylchitobiose + H2O <=> 2 N-acetyl-D-glucosamine  (cytosol)
   Genes: SAG0073_RS113015

2. N-Acetylglucosamine Kinase, EC 2.7.1.59
   N-acetyl-D-glucosamine + ATP => N-acetyl-D-glucosamine 6-phosphate(2-) + ADP + H+  (cytosol)

3. Phosphoacetylglucosamine Mutase, EC 5.4.2.3
   N-acetyl-D-glucosamine 6-phosphate(2-) <=> N-Acetyl-D-glucosamine 1-phosphate  (cytosol)
   Genes: WP_017644860.1_B or WP_017644860.1_A or SAG0073_RS111135 or SAG0073_RS115150

4. UDP-N-Acetylglucosamine Diphosphorylase, EC 2.7.7.23
   N-Acetyl-D-glucosamine 1-phosphate + H+ + UTP => Diphosphate + UDP-N-acetyl-alpha-D-glucosamine(2-)  (cytosol)
   Genes: 1105265.3.718_5_4.peg

5. UDP-N-acetylglucosamine 2-epimerase, EC 5.1.3.14
   UDP-N-acetyl-alpha-D-glucosamine(2-) <=> UDP-N-acetyl-D-mannosamine  (cytosol)
   Genes: SAG0073_RS115260 or WP_000717639.1

6. beta-1,4-N-acetylmannosaminyltransferase, EC 2.4.1.187
   UDP-N-acetyl-D-mannosamine + Undecaprenyl diphospho N-acetyl-glucosamine <=> N-Acetyl-beta-D-mannosaminyl-1,4-N-acetyl-D- glucosaminyldiphosphoundecaprenol + H+ + UDP  (cytosol)

7. UDP-N-acetyl-D-glucosamine 2-epimerase (Hydrolysis), EC 3.2.1.183, 5.1.3.14, 5.1.3.7
   H2O + UDP-N-acetyl-alpha-D-glucosamine(2-) <=> N-acetyl-D-mannosamine + H+ + UDP  (cytosol)
   Genes: SAG0073_RS115260 or WP_000717639.1

8. N-acetylneuraminate synthase, EC 2.5.1.56, 4.1.3.19
   N-acetyl-D-mannosamine + H2O + Phosphoenolpyruvate => N-acetylneuraminate + phosphate  (cytosol)
   Genes: (WP_000262516.1 or SAG0073_RS115255) or WP_000578150.1

9. N-Acetylneuraminate lyase, EC 4.1.3.3
   N-acetylneuraminate => N-acetyl-D-mannosamine + Pyruvate  (cytosol)
   Genes: (WP_000654092.1 or SAG0073_RS115010) or (SAG0073_RS115010 or WP_000654092.1)

10. N-Acetyl-D-Mannosamine Kinase, EC 2.7.1.60
   N-acetyl-D-mannosamine + ATP => N-acetyl-D-mannosamine 6-phosphate(2-) + ADP + H+  (cytosol)
   Genes: SAG0073_RS115005

11. N-Acetylneuraminate 9-Phosphate Pyruvate-Lyase (Pyruvate-Phosphorylating), EC 2.5.1.57
   N-acetyl-D-mannosamine 6-phosphate(2-) + H2O + Phosphoenolpyruvate => N-Acetylneuraminate 9-phosphate + phosphate  (cytosol)
   Genes: WP_000578150.1

12. N-acetylmannosamine 6-phosphate epimerase, EC 5.1.3.9
   N-acetyl-D-mannosamine 6-phosphate(2-) <=> N-acetyl-D-glucosamine 6-phosphate(2-)  (cytosol)
   Genes: SAG0073_RS115040 or WP_001120330.1

13. N-Acetylglucosamine-6-Phosphate Deacetylase, EC 3.5.1.25
   N-acetyl-D-glucosamine 6-phosphate(2-) + H2O => Acetate + D-Glucosamine 6-phosphate  (cytosol)
   Genes: nagA or SAG0073_RS111285

14. Glucosamine-6-Phosphate Deaminase, EC 3.5.99.6
   D-Glucosamine 6-phosphate + H2O => D-Fructose 6-phosphate + Ammonium  (cytosol)
   Genes: SAG0073_RS113475 or WP_001263956.1

15. Glutamine-Fructose-6-Phosphate Transaminase, EC 2.6.1.16
   D-Fructose 6-phosphate + L-glutamine => D-Glucosamine 6-phosphate + L-glutamate  (cytosol)
   Genes: 1105265.3.1343.peg

16. CMP Sialic Acid Synthase, EC 2.7.7.43
   N-acetylneuraminate + CTP => CMP-N-acetyl-beta-neuraminate(2-) + Diphosphate  (cytosol)
   Genes: SAG0073_RS115270

17. UDP-N-Acetylglucosamine 4-Epimerase, EC 5.1.3.7
   UDP-N-acetyl-alpha-D-glucosamine(2-) <=> UDP-N-acetyl-D-galactosamine(2-)  (cytosol)
   Genes: SAG0073_RS111970

18. UDP-N-acetylglucosamine 1-carboxyvinyltransferase (EC 2.5.1.7)
   Phosphoenolpyruvate + UDP-N-acetyl-alpha-D-glucosamine(2-) <=> phosphate + UDP-N-acetyl-3-O-(1-carboxyvinyl)-D-glucosamine  (cytosol)
   Genes: SAG0073_RS113680 or SAG0073_RS113795 or murA or WP_001226242.1

19. UDPglucosamine 4-epimerase
   UDP-glucosamine <=> UDP-galactosamine  (cytosol)
   Genes: SAG0073_RS111970